One subsystem of AGORA2 Escherichia coli DEC14D, a genome-scale metabolic model of Escherichia coli DEC14D, version 2.01: 1150 reactions (part 3 of 5).

451. Dihydroxyvoriconazole diffusion extracellular to periplasm
   Dihydroxyvoriconazole [extracellular space] <=> Dihydroxyvoriconazole [periplasm]

452. 2-deoxy-D-ribose diffusion extracellular to periplasm
   2-deoxy-D-ribose [extracellular space] <=> 2-deoxy-D-ribose [periplasm]

453. Deoxyribose transport via ABC system, periplasmatic
   ATP [cytosol] + 2-deoxy-D-ribose [periplasm] + H2O [cytosol] => ADP [cytosol] + 2-deoxy-D-ribose [cytosol] + H+ [cytosol] + phosphate [cytosol]

454. Deoxyuridine diffusion extracellular to periplasm
   Deoxyuridine [extracellular space] <=> Deoxyuridine [periplasm]

455. deoxyuridine transport in via proton symport, periplasmatic
   Deoxyuridine [periplasm] + H+ [periplasm] => Deoxyuridine [cytosol] + H+ [cytosol]

456. Dextrorphan O-Glucuronide diffusion extracellular to periplasm
   Dextrorphan O-Glucuronide [extracellular space] <=> Dextrorphan O-Glucuronide [periplasm]

457. Glucuronate transport in via proton symport Dextrorphan O-Glucuronide, periplasmatic
   Dextrorphan O-Glucuronide [periplasm] + H+ [periplasm] => Dextrorphan O-Glucuronide [cytosol] + H+ [cytosol]

458. beta-glucuronidase reaction product export Dextrorphan, periplasmatic
   Dextrorphan [cytosol] => Dextrorphan [periplasm]

459. Dextrorphan diffusion extracellular to periplasm
   Dextrorphan [extracellular space] <=> Dextrorphan [periplasm]

460. Efavirenz Glucuronide diffusion extracellular to periplasm
   Efavirenz Glucuronide [extracellular space] <=> Efavirenz Glucuronide [periplasm]

461. Glucuronate transport in via proton symport Efavirenz Glucuronide, periplasmatic
   Efavirenz Glucuronide [periplasm] + H+ [periplasm] => Efavirenz Glucuronide [cytosol] + H+ [cytosol]

462. beta-glucuronidase reaction product export Efavirenz, periplasmatic
   Efavirenz [cytosol] => Efavirenz [periplasm]

463. Efavirenz diffusion extracellular to periplasm
   Efavirenz [extracellular space] <=> Efavirenz [periplasm]

464. Eltrombopag Glucuronide (M2) diffusion extracellular to periplasm
   Eltrombopag Glucuronide (M2) [extracellular space] <=> Eltrombopag Glucuronide (M2) [periplasm]

465. Glucuronate transport in via proton symport Eltrombopag Glucuronide (M2), periplasmatic
   Eltrombopag Glucuronide (M2) [periplasm] + H+ [periplasm] => Eltrombopag Glucuronide (M2) [cytosol] + H+ [cytosol]

466. Eltrombopag M3 (Glucuronide Conjugate) diffusion extracellular to periplasm
   Eltrombopag M3 (Glucuronide Conjugate) [extracellular space] <=> Eltrombopag M3 (Glucuronide Conjugate) [periplasm]

467. Glucuronate transport in via proton symport Eltrombopag M3 (Glucuronide Conjugate), periplasmatic
   Eltrombopag M3 (Glucuronide Conjugate) [periplasm] + H+ [periplasm] => Eltrombopag M3 (Glucuronide Conjugate) [cytosol] + H+ [cytosol]

468. Eltrombopag M4 (Glucuronide Conjugate) diffusion extracellular to periplasm
   Eltrombopag M4 (Glucuronide Conjugate) [extracellular space] <=> Eltrombopag M4 (Glucuronide Conjugate) [periplasm]

469. Glucuronate transport in via proton symport Eltrombopag M4 (Glucuronide Conjugate), periplasmatic
   Eltrombopag M4 (Glucuronide Conjugate) [periplasm] + H+ [periplasm] => Eltrombopag M4 (Glucuronide Conjugate) [cytosol] + H+ [cytosol]

470. beta-glucuronidase reaction product export Eltrombopag, periplasmatic
   Eltrombopag [cytosol] => Eltrombopag [periplasm]

471. Eltrombopag diffusion extracellular to periplasm
   Eltrombopag [extracellular space] <=> Eltrombopag [periplasm]

472. 17beta-estradiol 3-glucosiduronic acid diffusion extracellular to periplasm
   17beta-estradiol 3-glucosiduronic acid [extracellular space] <=> 17beta-estradiol 3-glucosiduronic acid [periplasm]

473. Glucuronate transport in via proton symport estradiol-17-glucuronide, periplasmatic
   17beta-estradiol 3-glucosiduronic acid [periplasm] + H+ [periplasm] => 17beta-estradiol 3-glucosiduronic acid [cytosol] + H+ [cytosol]

474. beta-glucuronidase reaction product export estradiol, periplasmatic
   Estradiol c [cytosol] => Estradiol c [periplasm]

475. estradiol diffusion extracellular to periplasm
   Estradiol c [extracellular space] <=> Estradiol c [periplasm]

476. 16-Glucuronide-estriol diffusion extracellular to periplasm
   16-Glucuronide-estriol [extracellular space] <=> 16-Glucuronide-estriol [periplasm]

477. Glucuronate transport in via proton symport estriol-16-glucuronide, periplasmatic
   16-Glucuronide-estriol [periplasm] + H+ [periplasm] => 16-Glucuronide-estriol [cytosol] + H+ [cytosol]

478. beta-glucuronidase reaction product export estriol, periplasmatic
   Estriol c [cytosol] => Estriol c [periplasm]

479. estriol diffusion extracellular to periplasm
   Estriol c [extracellular space] <=> Estriol c [periplasm]

480. estrone 3-glucosiduronic acid diffusion extracellular to periplasm
   estrone 3-glucosiduronic acid [extracellular space] <=> estrone 3-glucosiduronic acid [periplasm]

481. Glucuronate transport in via proton symport Estrone-3-glucuronide, periplasmatic
   estrone 3-glucosiduronic acid [periplasm] + H+ [periplasm] => estrone 3-glucosiduronic acid [cytosol] + H+ [cytosol]

482. estrone diffusion extracellular to periplasm
   Estrone cytosol [extracellular space] <=> Estrone cytosol [periplasm]

483. beta-glucuronidase reaction product export estrone, periplasmatic
   Estrone cytosol [cytosol] => Estrone cytosol [periplasm]

484. etha[c] diffusion extracellular to periplasm
   Ethanolamine [extracellular space] <=> Ethanolamine [periplasm]

485. Ethanolamine transport in via proton symport, periplasmatic
   Ethanolamine [periplasm] + H+ [periplasm] => Ethanolamine [cytosol] + H+ [cytosol]

486. ethanesulfonate diffusion extracellular to periplasm
   ethanesulfonate [extracellular space] <=> ethanesulfonate [periplasm]

487. ethanesulfonate transport via ABC system, periplasmatic
   ATP [cytosol] + ethanesulfonate [periplasm] + H2O [cytosol] => ADP [cytosol] + ethanesulfonate [cytosol] + H+ [cytosol] + phosphate [cytosol]

488. ethanol diffusion extracellular to periplasm
   Ethanol [extracellular space] <=> Ethanol [periplasm]

489. ethanol reversible transport via proton symport, periplasmatic
   Ethanol [periplasm] + H+ [periplasm] <=> Ethanol [cytosol] + H+ [cytosol]

490. Ezetimibe Glucuronide diffusion extracellular to periplasm
   Ezetimibe Glucuronide [extracellular space] <=> Ezetimibe Glucuronide [periplasm]

491. Glucuronate transport in via proton symport Ezetimibe Glucuronide, periplasmatic
   Ezetimibe Glucuronide [periplasm] + H+ [periplasm] => Ezetimibe Glucuronide [cytosol] + H+ [cytosol]

492. beta-glucuronidase reaction product export Ezetimibe, periplasmatic
   Ezetimibe [cytosol] => Ezetimibe [periplasm]

493. Ezetimibe diffusion extracellular to periplasm
   Ezetimibe [extracellular space] <=> Ezetimibe [periplasm]

494. formaldehyde diffusion extracellular to periplasm
   formaldehyde [extracellular space] <=> formaldehyde [periplasm]

495. Free Diffusion, periplasmatic
   formaldehyde [periplasm] <=> formaldehyde [cytosol]

496. 5-Fluorocytosine diffusion extracellular to periplasm
   5-Fluorocytosine [extracellular space] <=> 5-Fluorocytosine [periplasm]

497. 5-fluorocytosine transport via Faciliated Diffusion, periplasmatic
   5-Fluorocytosine [periplasm] <=> 5-Fluorocytosine [cytosol]

498. Fe2+ diffusion extracellular to periplasm
   Fe2+ [extracellular space] <=> Fe2+ [periplasm]

499. iron (II) transport via ABC system, periplasmatic
   ATP [cytosol] + Fe2+ [periplasm] + H2O [cytosol] => ADP [cytosol] + Fe2+ [cytosol] + H+ [cytosol] + phosphate [cytosol]

500. Fe3+ diffusion extracellular to periplasm
   Fe3+ [extracellular space] <=> Fe3+ [periplasm]

501. iron (III) transport via ABC system, periplasmatic, EC 3.6.3.30
   ATP [cytosol] + Fe3+ [periplasm] + H2O [cytosol] => ADP [cytosol] + Fe3+ [cytosol] + H+ [cytosol] + phosphate [cytosol]

502. iron III transport, periplasmatic
   Fe3+ [periplasm] => Fe3+ [cytosol]

503. Ferrichrome diffusion extracellular to periplasm
   Ferrichrome [extracellular space] <=> Ferrichrome [periplasm]

504. Ferrichrome transport via ABC module, periplasmatic, EC 3.6.3.34
   ATP [cytosol] + Ferrichrome [periplasm] + H2O [cytosol] => ADP [cytosol] + Ferrichrome [cytosol] + H+ [cytosol] + phosphate [cytosol]

505. Folate secretion, periplasmatic
   Folate [cytosol] => Folate [periplasm]

506. Folate diffusion extracellular to periplasm
   Folate [extracellular space] <=> Folate [periplasm]

507. Formate diffusion extracellular to periplasm
   Formate [extracellular space] <=> Formate [periplasm]

508. formate transport in via proton symport, periplasmatic
   Formate [periplasm] + H+ [periplasm] <=> Formate [cytosol] + H+ [cytosol]

509. D-Fructuronate diffusion extracellular to periplasm
   D-Fructuronate [extracellular space] <=> D-Fructuronate [periplasm]

510. D-fructuronate transport via proton symport, reversible, periplasmatic
   D-Fructuronate [periplasm] + H+ [periplasm] <=> D-Fructuronate [cytosol] + H+ [cytosol]

511. D-Fructose diffusion extracellular to periplasm
   D-Fructose [extracellular space] <=> D-Fructose [periplasm]

512. D-fructose transport via PEP:Pyr PTS, periplasmatic
   D-Fructose [periplasm] + Phosphoenolpyruvate [cytosol] => D-Fructose 1-phosphate [cytosol] + Pyruvate [cytosol]

513. L-Fucose 1-phosphate diffusion extracellular to periplasm
   L-Fucose 1-phosphate [extracellular space] <=> L-Fucose 1-phosphate [periplasm]

514. Fucose 1-phosphate transport via phosphate antiport, periplasmatic
   L-Fucose 1-phosphate [periplasm] + 2 phosphate [cytosol] <=> L-Fucose 1-phosphate [cytosol] + 2 phosphate [periplasm]

515. Fumarate diffusion extracellular to periplasm
   Fumarate [extracellular space] <=> Fumarate [periplasm]

516. Fumarate transport via proton symport (2 H), periplasmatic
   Fumarate [periplasm] + 2 H+ [periplasm] => Fumarate [cytosol] + 2 H+ [cytosol]

517. Fumarate transport via diffusion, periplasmatic
   Fumarate [cytosol] <=> Fumarate [periplasm]

518. fumarate irreversible transport via symport, periplasmatic
   Fumarate [periplasm] + H+ [periplasm] => Fumarate [cytosol] + H+ [cytosol]

519. fluvstatin-glucuronide diffusion extracellular to periplasm
   fluvstatin-glucuronide [extracellular space] <=> fluvstatin-glucuronide [periplasm]

520. Glucuronate transport in via proton symport fluvstatin-glucuronide, periplasmatic
   fluvstatin-glucuronide [periplasm] + H+ [periplasm] => fluvstatin-glucuronide [cytosol] + H+ [cytosol]

521. des-isopropyl-dihydro-fluvastatin-tetranor-glucuronide diffusion extracellular to periplasm
   des-isopropyl-dihydro-fluvastatin-tetranor-glucuronide [extracellular space] <=> des-isopropyl-dihydro-fluvastatin-tetranor-glucuronide [periplasm]

522. Glucuronate transport in via proton symport des-isopropyl-dihydro-fluvastatin-tetranor-glucuronide, periplasmatic
   des-isopropyl-dihydro-fluvastatin-tetranor-glucuronide [periplasm] + H+ [periplasm] => des-isopropyl-dihydro-fluvastatin-tetranor-glucuronide [cytosol] + H+ [cytosol]

523. beta-glucuronidase reaction product export des-isopropyl-dihydro-fluvastatin-tetranor, periplasmatic
   des-isopropyl-dihydro-fluvastatin-tetranor [cytosol] => des-isopropyl-dihydro-fluvastatin-tetranor [periplasm]

524. des-isopropyl-dihydro-fluvastatin-tetranor diffusion extracellular to periplasm
   des-isopropyl-dihydro-fluvastatin-tetranor [extracellular space] <=> des-isopropyl-dihydro-fluvastatin-tetranor [periplasm]

525. beta-glucuronidase reaction product export fluvastatin, periplasmatic
   fluvastatin [cytosol] => fluvastatin [periplasm]

526. fluvastatin diffusion extracellular to periplasm
   fluvastatin [extracellular space] <=> fluvastatin [periplasm]

527. D-Glucose 6-phosphate diffusion extracellular to periplasm
   D-Glucose 6-phosphate [extracellular space] <=> D-Glucose 6-phosphate [periplasm]

528. Glucose-6-phosphate transport via phosphate antiport, periplasmatic
   D-Glucose 6-phosphate [periplasm] + 2 phosphate [cytosol] => D-Glucose 6-phosphate [cytosol] + 2 phosphate [periplasm]

529. D-Galactonate diffusion extracellular to periplasm
   D-Galactonate [extracellular space] <=> D-Galactonate [periplasm]

530. D-galactonate transport via proton symport, reversible, periplasmatic
   D-Galactonate [periplasm] + H+ [periplasm] <=> D-Galactonate [cytosol] + H+ [cytosol]

531. D-Galactarate diffusion extracellular to periplasm
   D-Galactarate [extracellular space] <=> D-Galactarate [periplasm]

532. galactarate transport in via proton symport, periplasmatic
   D-Galactarate [periplasm] + H+ [periplasm] <=> D-Galactarate [cytosol] + H+ [cytosol]

533. galactitol diffusion extracellular to periplasm
   galactitol [extracellular space] <=> galactitol [periplasm]

534. Galactitol transport via PEP:Pyr PTS, periplasmatic
   galactitol [periplasm] + Phosphoenolpyruvate [cytosol] => Galactitol 1-phosphate [cytosol] + Pyruvate [cytosol]

535. galacturonate transport in via proton symport, periplasmatic
   D-Galacturonate [cytosol] + H+ [cytosol] <=> D-Galacturonate [periplasm] + H+ [periplasm]

536. D-Galacturonate diffusion extracellular to periplasm
   D-Galacturonate [extracellular space] <=> D-Galacturonate [periplasm]

537. D-Galactose diffusion extracellular to periplasm
   D-Galactose [extracellular space] <=> D-Galactose [periplasm]

538. D-galactose transport via ABC system, periplasmatic, EC 3.6.3.17
   ATP [cytosol] + D-Galactose [periplasm] + H2O [cytosol] => ADP [cytosol] + D-Galactose [cytosol] + H+ [cytosol] + phosphate [cytosol]

539. Galactose Transport (Uniport), periplasmatic
   D-Galactose [periplasm] <=> D-Galactose [cytosol]

540. D-Galactose Transport via Proton Symport, periplasmatic
   D-Galactose [periplasm] + 2 H+ [periplasm] => D-Galactose [cytosol] + 2 H+ [cytosol]

541. D-Glucosamine diffusion extracellular to periplasm
   D-Glucosamine [extracellular space] <=> D-Glucosamine [periplasm]

542. D-glucosamine transport via PEP:Pyr PTS, periplasmatic
   D-Glucosamine [periplasm] + Phosphoenolpyruvate [cytosol] => D-Glucosamine 6-phosphate [cytosol] + Pyruvate [cytosol]

543. gamma-butyrobetaine transport, periplasmatic
   gamma-butyrobetaine [cytosol] => gamma-butyrobetaine [periplasm]

544. Glycocholate diffusion extracellular to periplasm
   glycocholate [extracellular space] <=> glycocholate [periplasm]

545. glucuronide-conjugate of 3-methoxy-acetaminophen diffusion extracellular to periplasm
   glucuronide-conjugate of 3-methoxy-acetaminophen [extracellular space] <=> glucuronide-conjugate of 3-methoxy-acetaminophen [periplasm]

546. Glucuronate transport in via proton symport glucuronide-conjugate of 3-methoxy-acetaminophen, periplasmatic
   glucuronide-conjugate of 3-methoxy-acetaminophen [periplasm] + H+ [periplasm] => glucuronide-conjugate of 3-methoxy-acetaminophen [cytosol] + H+ [cytosol]

547. D-gluconate diffusion extracellular to periplasm
   D-gluconate [extracellular space] <=> D-gluconate [periplasm]

548. D-gluconate transport via proton symport, reversible, periplasmatic
   D-gluconate [periplasm] + H+ [periplasm] <=> D-gluconate [cytosol] + H+ [cytosol]

549. D-glucarate(2-) diffusion extracellular to periplasm
   D-glucarate(2-) [extracellular space] <=> D-glucarate(2-) [periplasm]

550. glucarate transport in via proton symport, periplasmatic
   D-glucarate(2-) [periplasm] + H+ [periplasm] <=> D-glucarate(2-) [cytosol] + H+ [cytosol]

551. D-glucuronate diffusion extracellular to periplasm
   D-glucuronate [extracellular space] <=> D-glucuronate [periplasm]

552. glucuronate transport in via proton symport, periplasmatic
   D-glucuronate [periplasm] + H+ [periplasm] <=> D-glucuronate [cytosol] + H+ [cytosol]

553. D-glucose diffusion extracellular to periplasm
   D-glucose [extracellular space] <=> D-glucose [periplasm]

554. D-glucose transport via ABC system, periplasmatic, EC 3.6.3.17
   ATP [cytosol] + D-glucose [periplasm] + H2O [cytosol] => ADP [cytosol] + D-glucose [cytosol] + H+ [cytosol] + phosphate [cytosol]

555. D-glucose transport via PEP:Pyr PTS, periplasmatic
   D-glucose [periplasm] + Phosphoenolpyruvate [cytosol] => D-Glucose 6-phosphate [cytosol] + Pyruvate [cytosol]

556. L-glutamine diffusion extracellular to periplasm
   L-glutamine [extracellular space] <=> L-glutamine [periplasm]

557. L-glutamine transport via ABC system, periplasmatic, EC 3.6.3.21
   ATP [cytosol] + L-glutamine [periplasm] + H2O [cytosol] => ADP [cytosol] + L-glutamine [cytosol] + H+ [cytosol] + phosphate [cytosol]

558. L-glutamine reversible transport via proton symport, periplasmatic
   L-glutamine [periplasm] + H+ [periplasm] <=> L-glutamine [cytosol] + H+ [cytosol]

559. Galantamine Glucuronide diffusion extracellular to periplasm
   Galantamine Glucuronide [extracellular space] <=> Galantamine Glucuronide [periplasm]

560. Glucuronate transport in via proton symport Galantamine Glucuronide, periplasmatic
   Galantamine Glucuronide [periplasm] + H+ [periplasm] => Galantamine Glucuronide [cytosol] + H+ [cytosol]

561. beta-glucuronidase reaction product export Galantamine, periplasmatic
   Galantamine [cytosol] => Galantamine [periplasm]

562. Galantamine diffusion extracellular to periplasm
   Galantamine [extracellular space] <=> Galantamine [periplasm]

563. L-glutamate diffusion extracellular to periplasm
   L-glutamate [extracellular space] <=> L-glutamate [periplasm]

564. L-glutamate transport via ABC system, periplasmatic, EC 3.6.3.21
   ATP [cytosol] + L-glutamate [periplasm] + H2O [cytosol] => ADP [cytosol] + L-glutamate [cytosol] + H+ [cytosol] + phosphate [cytosol]

565. L-glutamate transport in via proton symport, periplasmatic
   L-glutamate [periplasm] + H+ [periplasm] => L-glutamate [cytosol] + H+ [cytosol]

566. Major Facilitator (Mfs) Tcdb:2.A.18.6.3, periplasmatic
   L-glutamate [periplasm] + Sodium [periplasm] => L-glutamate [cytosol] + Sodium [cytosol]

567. Glycyl-L-asparagine diffusion extracellular to periplasm
   Glycyl-L-asparagine [extracellular space] <=> Glycyl-L-asparagine [periplasm]

568. Glycyl-L-asparagine transport via ABC system, periplasmatic
   ATP [cytosol] + Glycyl-L-asparagine [periplasm] + H2O [cytosol] => ADP [cytosol] + Glycyl-L-asparagine [cytosol] + H+ [cytosol] + phosphate [cytosol]

569. Glycyl-L-aspartate diffusion extracellular to periplasm
   Glycyl-L-aspartate [extracellular space] <=> Glycyl-L-aspartate [periplasm]

570. Glycyl-L-aspartate transport via ABC system, periplasmatic
   ATP [cytosol] + Glycyl-L-aspartate [periplasm] + H2O [cytosol] => ADP [cytosol] + Glycyl-L-aspartate [cytosol] + H+ [cytosol] + phosphate [cytosol]

571. glycine betaine diffusion extracellular to periplasm
   glycine betaine [extracellular space] <=> glycine betaine [periplasm]

572. Glycine betaine transport via ABC system, periplasmatic
   ATP [cytosol] + glycine betaine [periplasm] + H2O [cytosol] => ADP [cytosol] + glycine betaine [cytosol] + H+ [cytosol] + phosphate [cytosol]

573. Glycine betaine transport via proton symport, reversible, periplasmatic
   glycine betaine [periplasm] + H+ [periplasm] <=> glycine betaine [cytosol] + H+ [cytosol]

574. Glycerol 3-phosphate diffusion extracellular to periplasm
   Glycerol 3-phosphate [extracellular space] <=> Glycerol 3-phosphate [periplasm]

575. sn-Glycerol 3-phosphate transport via ABC system, periplasmatic, EC 3.6.3.20
   ATP [cytosol] + Glycerol 3-phosphate [periplasm] + H2O [cytosol] => ADP [cytosol] + Glycerol 3-phosphate [cytosol] + H+ [cytosol] + phosphate [cytosol]

576. glycerol-3-phosphate transport in via proton symport irreversible, periplasmatic
   Glycerol 3-phosphate [periplasm] + H+ [periplasm] => Glycerol 3-phosphate [cytosol] + H+ [cytosol]

577. glycolate diffusion extracellular to periplasm
   glycolate [extracellular space] <=> glycolate [periplasm]

578. glycolate transport via proton symport, reversible, periplasmatic
   glycolate [periplasm] + H+ [periplasm] <=> glycolate [cytosol] + H+ [cytosol]

579. Gly-Cys diffusion extracellular to periplasm
   Gly-Cys [extracellular space] <=> Gly-Cys [periplasm]

580. Gly-Cys ABC transporter, periplasmatic
   ATP [cytosol] + Gly-Cys [periplasm] + H2O [cytosol] => ADP [cytosol] + Gly-Cys [cytosol] + H+ [cytosol] + phosphate [cytosol]

581. Glycerol diffusion extracellular to periplasm
   Glycerol [extracellular space] <=> Glycerol [periplasm]

582. Glycerol Transport via Channel, periplasmatic
   Glycerol [cytosol] <=> Glycerol [periplasm]

583. Glycyl-L-glutamine diffusion extracellular to periplasm
   Glycyl-L-glutamine [extracellular space] <=> Glycyl-L-glutamine [periplasm]

584. Glycyl-L-glutamine transport via ABC system, periplasmatic
   ATP [cytosol] + Glycyl-L-glutamine [periplasm] + H2O [cytosol] => ADP [cytosol] + Glycyl-L-glutamine [cytosol] + H+ [cytosol] + phosphate [cytosol]

585. Glycyl-L-glutamate diffusion extracellular to periplasm
   Glycyl-L-glutamate [extracellular space] <=> Glycyl-L-glutamate [periplasm]

586. Glycyl-L-glutamate transport via ABC system, periplasmatic
   ATP [cytosol] + Glycyl-L-glutamate [periplasm] + H2O [cytosol] => ADP [cytosol] + Glycyl-L-glutamate [cytosol] + H+ [cytosol] + phosphate [cytosol]

587. Glycylleucine diffusion extracellular to periplasm
   Glycylleucine [extracellular space] <=> Glycylleucine [periplasm]

588. Transport of Glycylleucine by the Apical Pept1 Amino Acid Transporters, periplasmatic
   Glycylleucine [periplasm] + H+ [periplasm] => Glycylleucine [cytosol] + H+ [cytosol]

589. Glycyl-L-methionine diffusion extracellular to periplasm
   Glycyl-L-methionine [extracellular space] <=> Glycyl-L-methionine [periplasm]

590. Glycyl-L-methionine transport via ABC system, periplasmatic
   ATP [cytosol] + Glycyl-L-methionine [periplasm] + H2O [cytosol] => ADP [cytosol] + Glycyl-L-methionine [cytosol] + H+ [cytosol] + phosphate [cytosol]

591. Glycylphenylalanine diffusion extracellular to periplasm
   Glycylphenylalanine [extracellular space] <=> Glycylphenylalanine [periplasm]

592. Glycyl-L-phenylalanine transport via ABC system, periplasmatic
   ATP [cytosol] + Glycylphenylalanine [periplasm] + H2O [cytosol] => ADP [cytosol] + Glycylphenylalanine [cytosol] + H+ [cytosol] + phosphate [cytosol]

593. Glycylproline diffusion extracellular to periplasm
   Glycylproline [extracellular space] <=> Glycylproline [periplasm]

594. Glycyl-L-proline transport via ABC system, periplasmatic
   ATP [cytosol] + Glycylproline [periplasm] + H2O [cytosol] => ADP [cytosol] + Glycylproline [cytosol] + H+ [cytosol] + phosphate [cytosol]

595. Glycyl-L-tyrosine diffusion extracellular to periplasm
   Glycyl-L-tyrosine [extracellular space] <=> Glycyl-L-tyrosine [periplasm]

596. Glycyl-L-tyrosine transport via ABC system, periplasmatic
   ATP [cytosol] + Glycyl-L-tyrosine [periplasm] + H2O [cytosol] => ADP [cytosol] + Glycyl-L-tyrosine [cytosol] + H+ [cytosol] + phosphate [cytosol]

597. Glycine diffusion extracellular to periplasm
   Glycine [extracellular space] <=> Glycine [periplasm]

598. Glycine Reversible Transport via Proton Symport, periplasmatic
   Glycine [periplasm] + H+ [periplasm] <=> Glycine [cytosol] + H+ [cytosol]

599. Gemfibrozil 1-O-Beta-Glucuronide diffusion extracellular to periplasm
   Gemfibrozil 1-O-Beta-Glucuronide [extracellular space] <=> Gemfibrozil 1-O-Beta-Glucuronide [periplasm]

600. Glucuronate transport in via proton symport Gemfibrozil 1-O-Beta-Glucuronide, periplasmatic
   Gemfibrozil 1-O-Beta-Glucuronide [periplasm] + H+ [periplasm] => Gemfibrozil 1-O-Beta-Glucuronide [cytosol] + H+ [cytosol]

601. M3 Glucuronide diffusion extracellular to periplasm
   M3 Glucuronide [extracellular space] <=> M3 Glucuronide [periplasm]

602. Glucuronate transport in via proton symport M3 Glucuronide, periplasmatic
   M3 Glucuronide [periplasm] + H+ [periplasm] => M3 Glucuronide [cytosol] + H+ [cytosol]

603. beta-glucuronidase reaction product export Gemfibrozil M3 (Benzoic Acid Metabolite), periplasmatic
   Gemfibrozil M3 (Benzoic Acid Metabolite) [cytosol] => Gemfibrozil M3 (Benzoic Acid Metabolite) [periplasm]

604. Gemfibrozil M3 (Benzoic Acid Metabolite) diffusion extracellular to periplasm
   Gemfibrozil M3 (Benzoic Acid Metabolite) [extracellular space] <=> Gemfibrozil M3 (Benzoic Acid Metabolite) [periplasm]

605. M2 Glucuronide diffusion extracellular to periplasm
   M2 Glucuronide [extracellular space] <=> M2 Glucuronide [periplasm]

606. Glucuronate transport in via proton symport M2 Glucuronide, periplasmatic
   M2 Glucuronide [periplasm] + H+ [periplasm] => M2 Glucuronide [cytosol] + H+ [cytosol]

607. beta-glucuronidase reaction product export Gemfibrozil M2 (Benzyl Alcohol Metabolite), periplasmatic
   Gemfibrozil M2 (Benzyl Alcohol Metabolite) [cytosol] => Gemfibrozil M2 (Benzyl Alcohol Metabolite) [periplasm]

608. Gemfibrozil M2 (Benzyl Alcohol Metabolite) diffusion extracellular to periplasm
   Gemfibrozil M2 (Benzyl Alcohol Metabolite) [extracellular space] <=> Gemfibrozil M2 (Benzyl Alcohol Metabolite) [periplasm]

609. M1 Glucuronide diffusion extracellular to periplasm
   M1 Glucuronide [extracellular space] <=> M1 Glucuronide [periplasm]

610. Glucuronate transport in via proton symport M1 Glucuronide, periplasmatic
   M1 Glucuronide [periplasm] + H+ [periplasm] => M1 Glucuronide [cytosol] + H+ [cytosol]

611. beta-glucuronidase reaction product export Gemfibrozil M1 (4-Ring Hydroxylated Metabolite), periplasmatic
   Gemfibrozil M1 (4-Ring Hydroxylated Metabolite) [cytosol] => Gemfibrozil M1 (4-Ring Hydroxylated Metabolite) [periplasm]

612. Gemfibrozil M1 (4-Ring Hydroxylated Metabolite) diffusion extracellular to periplasm
   Gemfibrozil M1 (4-Ring Hydroxylated Metabolite) [extracellular space] <=> Gemfibrozil M1 (4-Ring Hydroxylated Metabolite) [periplasm]

613. beta-glucuronidase reaction product export Gemfibrozil, periplasmatic
   Gemfibrozil [cytosol] => Gemfibrozil [periplasm]

614. Gemfibrozil diffusion extracellular to periplasm
   Gemfibrozil [extracellular space] <=> Gemfibrozil [periplasm]

615. Guanosine diffusion extracellular to periplasm
   Guanosine [extracellular space] <=> Guanosine [periplasm]

616. Guanosine Transport in via Proton Symport Reversible, periplasmatic
   Guanosine [periplasm] + H+ [periplasm] <=> Guanosine [cytosol] + H+ [cytosol]

617. glucuronide-thiomethyl-acetaminophen conjugate diffusion extracellular to periplasm
   glucuronide-thiomethyl-acetaminophen conjugate [extracellular space] <=> glucuronide-thiomethyl-acetaminophen conjugate [periplasm]

618. Glucuronate transport in via proton symport glucuronide-thiomethyl-acetaminophen conjugate, periplasmatic
   glucuronide-thiomethyl-acetaminophen conjugate [periplasm] + H+ [periplasm] => glucuronide-thiomethyl-acetaminophen conjugate [cytosol] + H+ [cytosol]

619. Water diffusion extracellular to periplasm
   H2O [extracellular space] <=> H2O [periplasm]

620. H2O Transport via Diffusion, periplasmatic
   H2O [periplasm] <=> H2O [cytosol]

621. hydrogen transport, periplasmatic
   Hydrogen [cytosol] <=> Hydrogen [periplasm]

622. Hydrogen diffusion extracellular to periplasm
   Hydrogen [extracellular space] <=> Hydrogen [periplasm]

623. Hexadecanoate (n-C16:0) diffusion extracellular to periplasm
   Hexadecanoate (n-C16:0) [extracellular space] <=> Hexadecanoate (n-C16:0) [periplasm]

624. Hexadecanoate transport via proton symport, periplasmatic
   H+ [periplasm] + Hexadecanoate (n-C16:0) [periplasm] => H+ [cytosol] + Hexadecanoate (n-C16:0) [cytosol]

625. hexanesulfonate diffusion extracellular to periplasm
   hexanesulfonate [extracellular space] <=> hexanesulfonate [periplasm]

626. hexanesulfonate transport via ABC system, periplasmatic
   ATP [cytosol] + H2O [cytosol] + hexanesulfonate [periplasm] => ADP [cytosol] + H+ [cytosol] + hexanesulfonate [cytosol] + phosphate [cytosol]

627. Mercury (Hg+2) ABC transporter, periplasmatic
   ATP [cytosol] + H2O [cytosol] + Hg2+ [cytosol] => ADP [cytosol] + H+ [cytosol] + Hg2+ [periplasm] + phosphate [cytosol]

628. Hg2+ diffusion extracellular to periplasm
   Hg2+ [extracellular space] <=> Hg2+ [periplasm]

629. L-histidine diffusion extracellular to periplasm
   L-histidine [extracellular space] <=> L-histidine [periplasm]

630. Transport of L-Histidine by Y+ Transporter, periplasmatic
   L-histidine [cytosol] <=> L-histidine [periplasm]

631. L-histidine transport via ABC system, periplasmatic, EC 3.6.3.21
   ATP [cytosol] + H2O [cytosol] + L-histidine [periplasm] => ADP [cytosol] + H+ [cytosol] + L-histidine [cytosol] + phosphate [cytosol]

632. L histidine transport in via proton symport, periplasmatic
   H+ [periplasm] + L-histidine [periplasm] => H+ [cytosol] + L-histidine [cytosol]

633. Hesperetin 3,7-Diglucuronide diffusion extracellular to periplasm
   Hesperetin 3,7-Diglucuronide [extracellular space] <=> Hesperetin 3,7-Diglucuronide [periplasm]

634. Glucuronate transport in via proton symport Hesperetin 3 7-Diglucuronide, periplasmatic
   H+ [periplasm] + Hesperetin 3,7-Diglucuronide [periplasm] => H+ [cytosol] + Hesperetin 3,7-Diglucuronide [cytosol]

635. Hesperetin 3-O-Glucuronide 7-Sulfate diffusion extracellular to periplasm
   Hesperetin 3-O-Glucuronide 7-Sulfate [extracellular space] <=> Hesperetin 3-O-Glucuronide 7-Sulfate [periplasm]

636. Glucuronate transport in via proton symport Hesperetin 3-O-Glucuronide 7-Sulfate, periplasmatic
   H+ [periplasm] + Hesperetin 3-O-Glucuronide 7-Sulfate [periplasm] => H+ [cytosol] + Hesperetin 3-O-Glucuronide 7-Sulfate [cytosol]

637. Hesperetin 3-O-Glucuronide (Aglycone Of Hesperidin) diffusion extracellular to periplasm
   Hesperetin 3-O-Glucuronide (Aglycone Of Hesperidin) [extracellular space] <=> Hesperetin 3-O-Glucuronide (Aglycone Of Hesperidin) [periplasm]

638. Glucuronate transport in via proton symport Hesperetin 3-O-Glucuronide (Aglycone Of Hesperidin), periplasmatic
   H+ [periplasm] + Hesperetin 3-O-Glucuronide (Aglycone Of Hesperidin) [periplasm] => H+ [cytosol] + Hesperetin 3-O-Glucuronide (Aglycone Of Hesperidin) [cytosol]

639. beta-glucuronidase reaction product export Hesperetin 3-O-Glucuronide (Aglycone Of Hesperidin), periplasmatic
   Hesperetin 3-O-Glucuronide (Aglycone Of Hesperidin) [cytosol] => Hesperetin 3-O-Glucuronide (Aglycone Of Hesperidin) [periplasm]

640. beta-glucuronidase reaction product export Hesperetin 3-O-Sulfate, periplasmatic
   Hesperetin 3-O-Sulfate [cytosol] => Hesperetin 3-O-Sulfate [periplasm]

641. Hesperetin 3-O-Sulfate diffusion extracellular to periplasm
   Hesperetin 3-O-Sulfate [extracellular space] <=> Hesperetin 3-O-Sulfate [periplasm]

642. Hesperetin 7-O-Glucuronide 3-Sulfate diffusion extracellular to periplasm
   Hesperetin 7-O-Glucuronide 3-Sulfate [extracellular space] <=> Hesperetin 7-O-Glucuronide 3-Sulfate [periplasm]

643. Glucuronate transport in via proton symport Hesperetin 7-O-Glucuronide 3-Sulfate, periplasmatic
   H+ [periplasm] + Hesperetin 7-O-Glucuronide 3-Sulfate [periplasm] => H+ [cytosol] + Hesperetin 7-O-Glucuronide 3-Sulfate [cytosol]

644. Hesperetin 7-O-Glucuronide (Aglycone Of Hesperidin) diffusion extracellular to periplasm
   Hesperetin 7-O-Glucuronide (Aglycone Of Hesperidin) [extracellular space] <=> Hesperetin 7-O-Glucuronide (Aglycone Of Hesperidin) [periplasm]

645. Glucuronate transport in via proton symport Hesperetin 7-O-Glucuronide (Aglycone Of Hesperidin), periplasmatic
   H+ [periplasm] + Hesperetin 7-O-Glucuronide (Aglycone Of Hesperidin) [periplasm] => H+ [cytosol] + Hesperetin 7-O-Glucuronide (Aglycone Of Hesperidin) [cytosol]

646. beta-glucuronidase reaction product export Hesperetin 7-O-Glucuronide (Aglycone Of Hesperidin), periplasmatic
   Hesperetin 7-O-Glucuronide (Aglycone Of Hesperidin) [cytosol] => Hesperetin 7-O-Glucuronide (Aglycone Of Hesperidin) [periplasm]

647. beta-glucuronidase reaction product export Hesperetin 7-O-Sulfate, periplasmatic
   Hesperetin 7-O-Sulfate [cytosol] => Hesperetin 7-O-Sulfate [periplasm]

648. Hesperetin 7-O-Sulfate diffusion extracellular to periplasm
   Hesperetin 7-O-Sulfate [extracellular space] <=> Hesperetin 7-O-Sulfate [periplasm]

649. beta-glucuronidase reaction product export Hesperetin, periplasmatic
   Hesperetin [cytosol] => Hesperetin [periplasm]

650. Hesperetin diffusion extracellular to periplasm
   Hesperetin [extracellular space] <=> Hesperetin [periplasm]

651. Hypoxanthine diffusion extracellular to periplasm
   Hypoxanthine [extracellular space] <=> Hypoxanthine [periplasm]

652. Hypoxanthine transport irreversible, periplasmatic
   Hypoxanthine [periplasm] => Hypoxanthine [cytosol]

653. proton diffusion extracellular to periplasm
   H+ [extracellular space] <=> H+ [periplasm]

654. ibuprofen acyl glucuronide diffusion extracellular to periplasm
   ibuprofen acyl glucuronide [extracellular space] <=> ibuprofen acyl glucuronide [periplasm]

655. Glucuronate transport in via proton symport ibuprofen acyl glucuronide, periplasmatic
   H+ [periplasm] + ibuprofen acyl glucuronide [periplasm] => H+ [cytosol] + ibuprofen acyl glucuronide [cytosol]

656. beta-glucuronidase reaction product export ibuprofen-S, periplasmatic
   ibuprofen-S [cytosol] => ibuprofen-S [periplasm]

657. ibuprofen-S diffusion extracellular to periplasm
   ibuprofen-S [extracellular space] <=> ibuprofen-S [periplasm]

658. L-Idonate diffusion extracellular to periplasm
   L-Idonate [extracellular space] <=> L-Idonate [periplasm]

659. L-idonate transport via proton symport, reversible, periplasmatic, EC 3.6.3
   H+ [periplasm] + L-Idonate [periplasm] <=> H+ [cytosol] + L-Idonate [cytosol]

660. L-isoleucine diffusion extracellular to periplasm
   L-isoleucine [extracellular space] <=> L-isoleucine [periplasm]

661. L-isoleucine transport via ABC system, periplasmatic
   ATP [cytosol] + H2O [cytosol] + L-isoleucine [periplasm] => ADP [cytosol] + H+ [cytosol] + L-isoleucine [cytosol] + phosphate [cytosol]

662. L-isoleucine reversible transport via proton symport, periplasmatic
   H+ [periplasm] + L-isoleucine [periplasm] <=> H+ [cytosol] + L-isoleucine [cytosol]

663. Indomethacin Glucuronide diffusion extracellular to periplasm
   Indomethacin Glucuronide [extracellular space] <=> Indomethacin Glucuronide [periplasm]

664. Glucuronate transport in via proton symport Indomethacin Glucuronide, periplasmatic
   H+ [periplasm] + Indomethacin Glucuronide [periplasm] => H+ [cytosol] + Indomethacin Glucuronide [cytosol]

665. beta-glucuronidase reaction product export Indomethacin, periplasmatic
   Indomethacin [cytosol] => Indomethacin [periplasm]

666. Indomethacin diffusion extracellular to periplasm
   Indomethacin [extracellular space] <=> Indomethacin [periplasm]

667. indole-3-acetate diffusion extracellular to periplasm
   indole-3-acetate [extracellular space] <=> indole-3-acetate [periplasm]

668. Indole-3-acetate transport in via proton symport reversible, periplasmatic
   H+ [periplasm] + indole-3-acetate [periplasm] <=> H+ [cytosol] + indole-3-acetate [cytosol]

669. Indole diffusion extracellular to periplasm
   Indole [extracellular space] <=> Indole [periplasm]

670. Indole transport via proton symport, reversible, periplasmatic
   H+ [periplasm] + Indole [periplasm] <=> H+ [cytosol] + Indole [cytosol]

671. Inosine diffusion extracellular to periplasm
   Inosine [extracellular space] <=> Inosine [periplasm]

672. Inosine Transport in via Proton Symport, Reversible, periplasmatic
   H+ [periplasm] + Inosine [periplasm] <=> H+ [cytosol] + Inosine [cytosol]

673. Indanyl Glucuronide M1 diffusion extracellular to periplasm
   Indanyl Glucuronide M1 [extracellular space] <=> Indanyl Glucuronide M1 [periplasm]

674. Glucuronate transport in via proton symport Indanyl Glucuronide M1, periplasmatic
   H+ [periplasm] + Indanyl Glucuronide M1 [periplasm] => H+ [cytosol] + Indanyl Glucuronide M1 [cytosol]

675. beta-glucuronidase reaction product export Indinavir, periplasmatic
   Indinavir [cytosol] => Indinavir [periplasm]

676. Indinavir diffusion extracellular to periplasm
   Indinavir [extracellular space] <=> Indinavir [periplasm]

677. Isethionic acid diffusion extracellular to periplasm
   Isethionic acid [extracellular space] <=> Isethionic acid [periplasm]

678. isethionate transport via ABC system, periplasmatic
   ATP [cytosol] + H2O [cytosol] + Isethionic acid [periplasm] => ADP [cytosol] + H+ [cytosol] + Isethionic acid [cytosol] + phosphate [cytosol]

679. Isosorbide 5-Mononitrate 2-Beta-D-Glucuronide diffusion extracellular to periplasm
   Isosorbide 5-Mononitrate 2-Beta-D-Glucuronide [extracellular space] <=> Isosorbide 5-Mononitrate 2-Beta-D-Glucuronide [periplasm]

680. Glucuronate transport in via proton symport Isosorbide 5-Mononitrate 2-Beta-D-Glucuronide, periplasmatic
   H+ [periplasm] + Isosorbide 5-Mononitrate 2-Beta-D-Glucuronide [periplasm] => H+ [cytosol] + Isosorbide 5-Mononitrate 2-Beta-D-Glucuronide [cytosol]

681. beta-glucuronidase reaction product export Isosorbide 5-Mononitrate, periplasmatic
   Isosorbide 5-Mononitrate [cytosol] => Isosorbide 5-Mononitrate [periplasm]

682. Isosorbide 5-Mononitrate  diffusion extracellular to periplasm
   Isosorbide 5-Mononitrate [extracellular space] <=> Isosorbide 5-Mononitrate [periplasm]

683. Ketoprofen Glucuronide diffusion extracellular to periplasm
   Ketoprofen Glucuronide [extracellular space] <=> Ketoprofen Glucuronide [periplasm]

684. Glucuronate transport in via proton symport Ketoprofen Glucuronide, periplasmatic
   H+ [periplasm] + Ketoprofen Glucuronide [periplasm] => H+ [cytosol] + Ketoprofen Glucuronide [cytosol]

685. beta-glucuronidase reaction product export Ketoprofen (2-(3-Benzoylphenyl)Propionic Acid), periplasmatic
   Ketoprofen (2-(3-Benzoylphenyl)Propionic Acid) [cytosol] => Ketoprofen (2-(3-Benzoylphenyl)Propionic Acid) [periplasm]

Subsystem: Transport, periplasmatic